One subsystem of Generated by homology with MetaCyc database (JunGeng/Microbiota-D3), a genome-scale metabolic model of an organism or community that the file does not name: 5 reactions and 4 genes.

reaction | equation | compartment | EC | gene rule | PMID
fumarase;fumarate hydratase;fumarase C;fumarase A;fumarase B | (S)-malate <=> fumarate + H2O | system | 4.2.1.2 | WP_004609440.1 | -
citrate synthase | acetyl-CoA + oxaloacetate + H2O => citrate + CoA + H+ | system | 2.3.3.16, 2.3.3.1 | WP_004609873.1 | -
citrate hydro-lyase;citrate dehydratase;citrate hydro-lyase (cis-aconitate-forming);aconitase;aconitate hydratase;Cytoplasmic aconitate hydratase | citrate <=> cis-aconitate + H2O | system | - | WP_039904729.1 | -
D-threo-isocitrate hydro-lyase (cis-aconitate-forming);aconitate hydratase;aconitase | cis-aconitate + H2O <=> D-threo-isocitrate | system | - | WP_039904729.1 | -
isocitrate dehydrogenase;NAD+-dependent isocitrate dehydrogenase | NAD+ + D-threo-isocitrate => 2-oxoglutarate + CO2 + NADH | system | 1.1.1.286, 1.1.1.41 | WP_004610639.1 | -

Genes: WP_004610639.1, WP_004609440.1, WP_004609873.1, WP_039904729.1

Subsystem: TCA cycle III (animals)